A KEGG organism pathway
Organism: Staphylococcus aureus subsp. aureus TCH60 (Prokaryotes > Bacteria > Bacilli > Staphylococcus)
Derived from the reference map by orthology, which does not show that the pathway is active here.

## Genes
* rpsA (HMPREF0772_11730): 30S ribosomal protein S1 [K02945]
* rpsB (HMPREF0772_11974): ribosomal protein S2 [K02967]
* rpsC (HMPREF0772_10954): ribosomal protein S3 [K02982]
* rpsD (HMPREF0772_11433): ribosomal protein S4 [K02986]
* rpsE (HMPREF0772_10965): ribosomal protein S5 [K02988]
* rpsF (HMPREF0772_10129): ribosomal protein S6 [K02990]
* rpsG (HMPREF0772_12643): ribosomal protein S7 [K02992]
* rpsH (HMPREF0772_10962): ribosomal protein S8 [K02994]
* rpsI (HMPREF0772_10981): ribosomal protein S9 [K02996]
* rpsJ (HMPREF0772_10947): ribosomal protein S10 [K02946]
* rpsK (HMPREF0772_10973): 30S ribosomal protein S11 [K02948]
* rpsL (HMPREF0772_12644): ribosomal protein S12 [K02950]
* rpsM (HMPREF0772_10972): 30S ribosomal protein S13 [K02952]
* rpsN (HMPREF0772_11872): ribosomal protein S14p/S29e [K02954]
* rpsN (HMPREF0772_10961): ribosomal protein S14p/S29e [K02954]
* rpsO (HMPREF0772_11956): ribosomal protein S15 [K02956]
* rpsP (HMPREF0772_11993): ribosomal protein S16 [K02959]
* rpsQ (HMPREF0772_10957): 30S ribosomal protein S17 [K02961]
* rpsR (HMPREF0772_10127): ribosomal protein S18 [K02963]
* rpsS (HMPREF0772_10952): ribosomal protein S19 [K02965]
* rpsT (HMPREF0772_11555): ribosomal protein S20 [K02968]
* rpsU (HMPREF0772_11565): ribosomal protein S21 [K02970]
* rplA (HMPREF0772_12651): ribosomal protein L1 [K02863]
* rplB (HMPREF0772_10951): ribosomal protein L2 [K02886]
* rplC (HMPREF0772_10948): 50S ribosomal protein L3 [K02906]
* rplD (HMPREF0772_10949): 50S ribosomal protein L4 [K02926]
* rplE (HMPREF0772_10960): ribosomal protein L5 [K02931]
* rplF (HMPREF0772_10963): ribosomal protein L6 [K02933]
* rplL (HMPREF0772_12649): ribosomal protein L7/L12 [K02935]
* rplI (HMPREF0772_10453): ribosomal protein L9 [K02939]
* rplJ (HMPREF0772_12650): ribosomal protein L10 [K02864]
* rplK (HMPREF0772_12652): ribosomal protein L11 [K02867]
* rplM (HMPREF0772_10980): ribosomal protein L13 [K02871]
* rplN (HMPREF0772_10958): ribosomal protein L14 [K02874]
* rplO (HMPREF0772_10967): ribosomal protein L15 [K02876]
* rplP (HMPREF0772_10955): ribosomal protein L16 [K02878]
* rplQ (HMPREF0772_10975): ribosomal protein L17 [K02879]
* rplR (HMPREF0772_10964): ribosomal protein L18 [K02881]
* rplS (HMPREF0772_11990): ribosomal protein L19 [K02884]
* rplT (HMPREF0772_11472): ribosomal protein L20 [K02887]
* rplU (HMPREF0772_11495): ribosomal protein L21 [K02888]
* rplV (HMPREF0772_10953): ribosomal protein L22 [K02890]
* rplW (HMPREF0772_10950): ribosomal protein L23 [K02892]
* rplX (HMPREF0772_10959): ribosomal protein L24 [K02895]
* HMPREF0772_10018: ribosomal protein L25, Ctc-form [K02897]
* rpmA (HMPREF0772_11497): ribosomal protein L27 [K02899]
* rpmB (HMPREF0772_12008): ribosomal protein L28 [K02902]
* rpmC (HMPREF0772_10956): ribosomal protein L29 [K02904]
* rpmD (HMPREF0772_10966): ribosomal protein L30 [K02907]
* rpmE (HMPREF0772_11070): ribosomal protein L31 [K02909]
* rpmF (HMPREF0772_12105): ribosomal protein L32 [K02911]
* rpmG (HMPREF0772_11873): ribosomal protein L33 [K02913]
* rpmG (HMPREF0772_11589): ribosomal protein L33 [K02913]
* rpmG (HMPREF0772_12655): ribosomal protein L33 [K02913]
* rpmH (HMPREF0772_10468): ribosomal protein L34 [K02914]
* rpmI (HMPREF0772_11471): ribosomal protein L35 [K02916]
* rpmJ (HMPREF0772_10971): ribosomal protein L36 [K02919]
* HMPREF0772_12645: ribosomal protein L7Ae [K07590]
* HMPREF0772_r10003: 16S ribosomal RNA [K01977]
* HMPREF0772_r10019: 16S ribosomal RNA [K01977]
* HMPREF0772_r10008: 16S ribosomal RNA [K01977]
* HMPREF0772_r10014: 16S ribosomal RNA [K01977]
* HMPREF0772_r10007: 16S ribosomal RNA [K01977]
* HMPREF0772_r10011: 16S ribosomal RNA [K01977]
* HMPREF0772_r10002: 23S ribosomal RNA [K01980]
* HMPREF0772_r10015: 23S ribosomal RNA [K01980]
* HMPREF0772_r10006: 23S ribosomal RNA [K01980]
* HMPREF0772_r10009: 23S ribosomal RNA [K01980]
* HMPREF0772_r10012: 23S ribosomal RNA [K01980]
* HMPREF0772_r10018: 23S ribosomal RNA [K01980]
* HMPREF0772_r10005: 5S ribosomal RNA [K01985]
* HMPREF0772_r10016: 5S ribosomal RNA [K01985]
* HMPREF0772_r10010: 5S ribosomal RNA [K01985]
* HMPREF0772_r10017: 5S ribosomal RNA [K01985]
* HMPREF0772_r10004: 5S ribosomal RNA [K01985]
* HMPREF0772_r10013: 5S ribosomal RNA [K01985]
* HMPREF0772_r10001: 5S ribosomal RNA [K01985]

The pathway described above: Ribosome - Staphylococcus aureus subsp. aureus TCH60
KEGG pathway suq03010
Class: Genetic Information Processing > Translation
